One subsystem of AGORA2 Salmonella enterica subsp enterica serovar Agona str 14 E 05, a genome-scale metabolic model of Salmonella enterica subsp enterica serovar Agona str 14 E 05, version 2.01: 35 reactions and 39 genes.

reaction | equation | compartment | EC | gene rule | PMID
acyl-CoA dehydrogenase (Isobutiryl-CoA) | 2 isobutyryl-CoA(4-) + O2 -> 2 2-Methylprop-2-enoyl-CoA + 2 H2O | cytosol | 1.3.8.1 | SA14_RS26040 | -
(2S)-alpha-Leucine 2,3-aminomutase | L-leucine <-> (3R)-beta-Leucine | cytosol | - | SA14_RS07925 | -
dihydroxy-acid dehydratase (2,3-dihydroxy-3-methylbutanoate) | (R)-2,3-Dihydroxy-3-methylbutanoate -> 3-methyl-2-oxobutanoate + H2O | cytosol | 4.2.1.9 | 1265659.3.4239.peg | -
3-methyl-2-oxobutanoate synthase | 3-Carboxy-3-hydroxy-4-methylpentanoate + CoA + H+ <-> 3-methyl-2-oxobutanoate + Acetyl-CoA + H2O | cytosol | 2.3.3.13, 4.1.3.12 | 1265659.3.906.peg | -
Valine Transaminase | 2-Oxoglutarate + L-valine <-> 3-methyl-2-oxobutanoate + L-glutamate | cytosol | 2.6.1.42, 2.6.1.6 | 1265659.3.4240_18.peg | -
Valine-pyruvate aminotransferase, reversible | Pyruvate + L-valine <-> 3-methyl-2-oxobutanoate + L-alanine | cytosol | 2.6.1.66 | 1265659.3.1346.peg | -
Isoleucine Transaminase | 2-Oxoglutarate + L-isoleucine <-> 3-methyl-2-oxopentanoate + L-glutamate | cytosol | 2.6.1.42 | 1265659.3.4240_18.peg | -
2-oxoisovalerate dehydrogenase (acylating; 3-methyl-2-oxopentanoate) | 3-methyl-2-oxopentanoate + CoA + NAD+ -> 2-methylbutanoyl-CoA(4-) + CO2 + NADH | cytosol | 1.2.1.25 | - | -
(S)-2-methylbutanoyl-CoA:oxygen 2,3-oxidoreductase | 2 2-methylbutanoyl-CoA(4-) + O2 -> 2 2-methylcrotonoyl-CoA(4-) + 2 H2O | cytosol | 1.3.8.1 | SA14_RS26040 | -
Leucine Transaminase | 2-Oxoglutarate + L-leucine <-> 4-methyl-2-oxopentanoate + L-glutamate | cytosol | 2.6.1.42, 2.6.1.6, 2.6.1.67 | 1265659.3.4240_18.peg | -
2-oxoisovalerate dehydrogenase (acylating; 4-methyl-2-oxopentaoate) | 4-methyl-2-oxopentanoate + CoA + NAD+ <-> CO2 + Isovaleryl-CoA + NADH | cytosol | 1.2.1.25 | - | -
3 hydroxyisobutyrate dehydrogenase | 3-hydroxy-2-methylpropanoate + NAD+ -> 2-methyl-3-oxopropanoate + H+ + NADH | cytosol | 1.1.1.31 | SA14_RS25540 or SA14_RS07485 | -
methylmalonate-semialdehyde dehydrogenase | 2-methyl-3-oxopropanoate + CoA + NAD+ -> CO2 + NADH + Propanoyl-CoA | cytosol | 1.2.1.27 | SA14_RS26905 | -
(2R,3S)-3-methylmalate:NAD+ oxidoreductase | D-erythro-3-Methylmalate + NAD+ -> 2-Oxobutanoate + CO2 + NADH | cytosol | - | 1265659.3.905.peg | -
(S)-2-Aceto-2-hydroxybutanoate pyruvate-lyase (carboxylating) | 2-Oxobutanoate + Hydroxy ethyl Thiamin diphosphate <-> (S)-2-Aceto-2-hydroxybutanoate + Thiamine diphosphate | cytosol | 2.2.1.6 | 1265659.3.1202_6.peg or 1265659.3.1203_7.peg or 1265659.3.4241_7.peg or 1265659.3.4242_6.peg or 1265659.3.908_6.peg or 1265659.3.909_7.peg | -
(S)-2-Aceto-2-hydroxybutanoate isomerase | (S)-2-Aceto-2-hydroxybutanoate <-> (R)-3-Hydroxy-3-methyl-2-oxopentanoate | cytosol | 1.1.1.86, 5.4.99.3 | (WP_000024941.1 or SA14_RS25875) or (WP_000024941.1 or SA14_RS25875) | -
(R)-2,3-Dihydroxy-3-methylpentanoate:NADP+ oxidoreductase | (R)-2,3-Dihydroxy-3-methylpentanoate + NADP+ <-> (R)-3-Hydroxy-3-methyl-2-oxopentanoate + H+ + NADPH | cytosol | 1.1.1.86 | (SA14_RS25875 or WP_000024941.1) or (WP_000024941.1 or SA14_RS25875) | -
ketol-acid reductoisomerase (2-Acetolactate) | (S)-2-Aceto-2-hydroxybutanoate + H+ + NADPH <-> (R)-2,3-Dihydroxy-3-methylpentanoate + NADP+ | cytosol | 1.1.1.86 | 1265659.3.4234.peg | -
Dihydroxy-acid dehydratase (2,3-dihydroxy-3-methylpentanoate) | (R)-2,3-Dihydroxy-3-methylpentanoate -> 3-methyl-2-oxopentanoate + H2O | cytosol | 4.2.1.9 | 1265659.3.4239.peg | -
pyruvatethiamin diphosphate acetaldehydetransferase | H+ + Pyruvate + Thiamine diphosphate -> CO2 + Hydroxy ethyl Thiamin diphosphate | cytosol | 2.2.1.6 | SA14_RS07400 or ((SA14_RS10960 or SA14_RS25915 or SA14_RS12305) and (SA14_RS12310 or SA14_RS25910 or SA14_RS10965 or WP_001563086.1)) or SA14_RS11150 or WP_000168438.1 or SA14_RS07400 | -
2-Acetolactate pyruvate-lyase (carboxylating) | (S)-2-Acetolactate + Thiamine diphosphate <-> Hydroxy ethyl Thiamin diphosphate + Pyruvate | cytosol | 2.2.1.6 | 1265659.3.1202_6.peg or 1265659.3.1203_7.peg or 1265659.3.4241_7.peg or 1265659.3.4242_6.peg or 1265659.3.908_6.peg or 1265659.3.909_7.peg | -
acetolactate synthase | H+ + 2 Pyruvate -> (S)-2-Acetolactate + CO2 | cytosol | 2.2.1.6 | WP_000168438.1 | -
(S)-2-Acetolactate isomerase | (S)-2-Acetolactate <-> 2-Oxo-3-hydroxyisovalerate | cytosol | 5.4.99.3, 1.1.1.86 | 1265659.3.4234.peg | -
ketol-acid reductoisomerase (2,3-dihydroxy-3-methylbutanoate) | (R)-2,3-Dihydroxy-3-methylbutanoate + NADP+ <-> 2-Oxo-3-hydroxyisovalerate + H+ + NADPH | cytosol | 1.1.1.86 | 1265659.3.4234.peg | -
ketol-acid reductoisomerase (2,3-dihydroxy-3-methylbutanoate) | (R)-2,3-Dihydroxy-3-methylbutanoate + NADP+ <-> (S)-2-Acetolactate + H+ + NADPH | cytosol | 1.1.1.86 | 1265659.3.4234.peg | -
Lipoamide synthase | S-Acetyldihydrolipoamide + Thiamine diphosphate -> Hydroxy ethyl Thiamin diphosphate + lipoamide | cytosol | 1.2.4.1 | SA14_RS11150 | -
3-isopropylmalate dehydrogenase (EC 1.1.1.85) | 3-Carboxy-2-hydroxy-4-methylpentanoate + NAD+ <-> 3-Carboxy-4-methyl-2-oxopentanoate + H+ + NADH | cytosol | 1.1.1.85 | 1265659.3.905.peg | -
2-Oxo-4-methyl-3-carboxypentanoate decarboxylation | 3-Carboxy-4-methyl-2-oxopentanoate + H+ -> 4-methyl-2-oxopentanoate + CO2 | cytosol | 1.1.1.85 | - | -
3-isopropylmalate dehydratase | 3-Carboxy-2-hydroxy-4-methylpentanoate <-> 2-Isopropylmaleate + H2O | cytosol | 4.2.1.33 | 1265659.3.3170_16.peg or 1265659.3.3171_15.peg or 1265659.3.903_16.peg or 1265659.3.904_15.peg | -
2-isopropylmalate hydratase | 2-Isopropylmaleate + H2O <-> 3-Carboxy-3-hydroxy-4-methylpentanoate | cytosol | 4.2.1.33 | 1265659.3.3170_16.peg or 1265659.3.3171_15.peg or 1265659.3.903_16.peg or 1265659.3.904_15.peg | -
2-Methylacetyl-CoA thiolase | 2-methylacetoacetyl-CoA(4-) + CoA -> Acetyl-CoA + Propanoyl-CoA | cytosol | 2.3.1.16 | SA14_RS07480 or WP_000438781.1 or SA14_RS25545 or WP_001248128.1 | -
(2R,3S)-2-methylmalyl-CoA hydro-lyase (2-methylfumaryl-CoA-forming) | L-erythro-3-Methylmalyl-CoA <-> H2O + H+ + Mesaconyl-CoA | cytosol | - | SA14_RS25540 or SA14_RS07485 | -
methylmalonate-semialdehyde dehydrogenase (propanol) | CoA + NAD+ + Propanal -> H+ + NADH + Propanoyl-CoA | cytosol | 1.2.1.27 | SA14_RS23990 | -
methylmalonate-semialdehyde dehydrogenase (malonic semialdehyde) | CoA + 3-oxopropanoate + NAD+ -> Acetyl-CoA + CO2 + NADH | cytosol | 1.2.1.27 | SA14_RS26905 | -
L-Valine carboxy-lyase | H+ + L-valine <-> CO2 + Isobutylamine | cytosol | - | WP_000992186.1 | -

Subsystem: Valine, leucine, and isoleucine metabolism